SRR9206312.asm1 (Gibbons-Lab/2021_microbiome_course_data): Murein Recycling
Organism: an organism or community that the file does not name
34 reactions and 17 genes.
The model file names no subsystems; reactions are grouped by the subsystem or pathway that their identifiers have in BiGG, VMH, KEGG or MetaCyc, so a group may be only a fragment of its pathway.

1. D-alanine-D-alanine dipeptidase, EC 3.4.13.22
   D-Alanyl-D-alanine + H2O -> 2 D-Alanine  (cytosol)
   Genes: k141_144_39

2. L-alanyl-gamma-glutamate epimerase, EC 5.1.1.20
   L-alanine-D-glutamate <-> L-alanine-L-glutamate  (cytosol)

3. L-alanyl-gamma-L-glutamate peptidase, EC 3.4.13.18
   L-alanine-L-glutamate + H2O -> L-Alanine + L-Glutamate  (cytosol)
   Genes: k141_60_26 or k141_75_50

4. Murein D,D-endopeptidase (murein5px4p) (periplasm)
   H2O + Two disacharide linked murein units, pentapeptide crosslinked tetrapeptide (A2pm->D-ala) (middle of chain) -> Two linked disacharide pentapeptide and tetrapeptide murein units (uncrosslinked, middle of chain)  (periplasm)
   Genes: k141_53_43 or k141_62_73 or k141_75_70

5. Murein D,D-endopeptidase (murein4px4px4p) (periplasm)
   H2O + Three disacharide linked murein units (tetrapeptide crosslinked tetrapeptide (A2pm->D-ala) & tetrapeptide corsslinked tetrapeptide (A2pm->D-ala)) (middle of chain) -> Three disacharide linked murein units (tetrapeptide crosslinked tetrapeptide (A2pm->D-ala), one uncrosslinked tetrapaptide) (middle of chain)  (periplasm)
   Genes: k141_53_43 or k141_62_73 or k141_75_70

6. Murein lytic transglycosylase (murein4px4p4p) (periplasm)
   Three disacharide linked murein units (tetrapeptide crosslinked tetrapeptide (A2pm->D-ala), one uncrosslinked tetrapaptide) (middle of chain) -> N-Acetyl-D-glucosamine(anhydrous)N-Acetylmuramyl-tetrapeptide + Two disacharide linked murein units, tetrapeptide corsslinked tetrapeptide (A2pm->D-ala) (middle of chain)  (periplasm)
   Genes: k141_119_92 or k141_54_27 or k141_75_67

7. N-Acetyl-D-glucosamine(anhydrous)N-Acetylmuramyl-tetrapeptide amidase (periplasm)
   N-Acetyl-D-glucosamine(anhydrous)N-Acetylmuramyl-tetrapeptide + H2O -> L-alanine-D-glutamate-meso-2,6-diaminoheptanedioate-D-alanine + N-Acetyl-D-glucosamine(anhydrous)N-Acetylmuramic acid  (periplasm)
   Genes: k141_31_4

8. Tetrapeptide L,D-carboxypeptidase (periplasm)
   L-alanine-D-glutamate-meso-2,6-diaminoheptanedioate-D-alanine + H2O -> L-alanine-D-glutamate-meso-2,6-diaminoheptanedioate + D-Alanine  (periplasm)
   Genes: k141_53_43

9. GlcNAc-anhMurNAc transport in via proton symport (periplasm)
   N-Acetyl-D-glucosamine(anhydrous)N-Acetylmuramic acid [periplasm] + H+ [periplasm] -> N-Acetyl-D-glucosamine(anhydrous)N-Acetylmuramic acid [cytosol] + H+ [cytosol]
   Genes: k141_109_119

10. N-Acetyl-D-glucosamine(anhydrous)N-Acetylmuramyl beta -1,4-N-acetylglucosaminidase
   N-Acetyl-D-glucosamine(anhydrous)N-Acetylmuramic acid + H2O -> N-Acetyl-D-glucosamine + 1,6-anhydrous-N-Acetylmuramate  (cytosol)
   Genes: k141_138_18 or k141_56_49

11. N-acetylglucosamine kinase, EC 2.7.1.59
   N-Acetyl-D-glucosamine + ATP -> N-Acetyl-D-glucosamine 6-phosphate + ADP + H+  (cytosol)

12. 1,6-anhydrous-N-Acetylmuramate kinase
   1,6-anhydrous-N-Acetylmuramate + ATP + H2O -> N-acetylmuramate 6-phosphate + ADP + H+  (cytosol)

13. N-Acetyl-D-glucosamine(anhydrous)N-Acetylmuramyl-tetrapeptide L,D-carboxypeptidase (periplasmic)
   N-Acetyl-D-glucosamine(anhydrous)N-Acetylmuramyl-tetrapeptide + H2O -> D-Alanine + N-Acetyl-D-glucosamine(anhydrous)N-Acetylmuramyl-tripeptide  (periplasm)
   Genes: k141_53_43

14. N-Acetyl-D-glucosamine(anhydrous)N-Acetylmuramyl-tripeptide amidase (periplasm)
   N-Acetyl-D-glucosamine(anhydrous)N-Acetylmuramyl-tripeptide + H2O -> L-alanine-D-glutamate-meso-2,6-diaminoheptanedioate + N-Acetyl-D-glucosamine(anhydrous)N-Acetylmuramic acid  (periplasm)
   Genes: k141_31_4

15. GlcNAc-anhMurNAc tripeptide transport in via proton symport (periplasm)
   N-Acetyl-D-glucosamine(anhydrous)N-Acetylmuramyl-tripeptide [periplasm] + H+ [periplasm] -> N-Acetyl-D-glucosamine(anhydrous)N-Acetylmuramyl-tripeptide [cytosol] + H+ [cytosol]
   Genes: k141_109_119

16. N-Acetyl-D-glucosamine(anhydrous)N-Acetylmuramyl-tripeptide amidase
   N-Acetyl-D-glucosamine(anhydrous)N-Acetylmuramyl-tripeptide + H2O -> L-alanine-D-glutamate-meso-2,6-diaminoheptanedioate + N-Acetyl-D-glucosamine(anhydrous)N-Acetylmuramic acid  (cytosol)
   Genes: k141_31_4

17. UDP-N-acetylmuramate:L-alanyl-gamma-D-glutamyl-meso-diaminopimelate ligase
   L-alanine-D-glutamate-meso-2,6-diaminoheptanedioate + ATP + UDP-N-acetylmuramate -> ADP + H+ + Phosphate + UDP-N-acetylmuramoyl-L-alanyl-D-gamma-glutamyl-meso-2,6-diaminopimelate  (cytosol)
   Genes: k141_43_27

18. N-Acetyl-D-glucosamine(anhydrous)N-Acetylmuramyl-tripeptide beta -1,4-N-acetylglucosaminidase
   N-Acetyl-D-glucosamine(anhydrous)N-Acetylmuramyl-tripeptide + H2O -> N-Acetyl-D-glucosamine + 1,6-anhydrous-N-Acetylmuramyl-tripeptide  (cytosol)
   Genes: k141_138_18 or k141_56_49

19. Anhydrous-N-Acetylmuramyl-tripeptide amidase
   1,6-anhydrous-N-Acetylmuramyl-tripeptide + H2O -> L-alanine-D-glutamate-meso-2,6-diaminoheptanedioate + 1,6-anhydrous-N-Acetylmuramate  (cytosol)
   Genes: k141_31_4

20. GlcNAc-anhMurNAc tetrapeptide transport in via proton symport (periplasm)
   N-Acetyl-D-glucosamine(anhydrous)N-Acetylmuramyl-tetrapeptide [periplasm] + H+ [periplasm] -> N-Acetyl-D-glucosamine(anhydrous)N-Acetylmuramyl-tetrapeptide [cytosol] + H+ [cytosol]
   Genes: k141_109_119

21. N-Acetyl-D-glucosamine(anhydrous)N-Acetylmuramyl-tetrapeptide amidase
   N-Acetyl-D-glucosamine(anhydrous)N-Acetylmuramyl-tetrapeptide + H2O -> L-alanine-D-glutamate-meso-2,6-diaminoheptanedioate-D-alanine + N-Acetyl-D-glucosamine(anhydrous)N-Acetylmuramic acid  (cytosol)
   Genes: k141_31_4

22. Tetrapeptide L,D-carboxypeptidase
   L-alanine-D-glutamate-meso-2,6-diaminoheptanedioate-D-alanine + H2O -> L-alanine-D-glutamate-meso-2,6-diaminoheptanedioate + D-Alanine  (cytosol)
   Genes: k141_22_36

23. UDP-N-acetylmuramate:L-alanyl-gamma-D-glutamyl-meso-diaminopimelate-D-alanine ligase
   L-alanine-D-glutamate-meso-2,6-diaminoheptanedioate-D-alanine + ATP + UDP-N-acetylmuramate -> ADP + H+ + Phosphate + UDP-N-acetylmuramoyl-L-alanyl-D-gamma-glutamyl-meso-2,6-diaminopimelate-D-alanine  (cytosol)
   Genes: k141_43_27

24. UDP-N-acetylmuramoyl-L-alanyl-D-gamma-glutamyl-meso-2,6-diaminopimelate-D-alanine L,D-carboxypeptidase
   H2O + UDP-N-acetylmuramoyl-L-alanyl-D-gamma-glutamyl-meso-2,6-diaminopimelate-D-alanine -> D-Alanine + UDP-N-acetylmuramoyl-L-alanyl-D-gamma-glutamyl-meso-2,6-diaminopimelate  (cytosol)
   Genes: k141_22_36

25. N-Acetyl-D-glucosamine(anhydrous)N-Acetylmuramyl-tetrapeptide L,D-carboxypeptidase
   N-Acetyl-D-glucosamine(anhydrous)N-Acetylmuramyl-tetrapeptide + H2O -> D-Alanine + N-Acetyl-D-glucosamine(anhydrous)N-Acetylmuramyl-tripeptide  (cytosol)
   Genes: k141_22_36

26. N-Acetyl-D-glucosamine(anhydrous)N-Acetylmuramyl-tetrapeptide beta -1,4-N-acetylglucosaminidase
   N-Acetyl-D-glucosamine(anhydrous)N-Acetylmuramyl-tetrapeptide + H2O -> N-Acetyl-D-glucosamine + 1,6-anhydrous-N-Acetylmuramyl-tetrapeptide  (cytosol)
   Genes: k141_138_18 or k141_56_49

27. Anhydrous-N-Acetylmuramyl-tetrapeptide amidase
   1,6-anhydrous-N-Acetylmuramyl-tetrapeptide + H2O -> L-alanine-D-glutamate-meso-2,6-diaminoheptanedioate-D-alanine + 1,6-anhydrous-N-Acetylmuramate  (cytosol)
   Genes: k141_31_4

28. Anhydrous-N-Acetylmuramyl-tetrapeptide L,D-carboxypeptidase
   1,6-anhydrous-N-Acetylmuramyl-tetrapeptide + H2O -> D-Alanine + 1,6-anhydrous-N-Acetylmuramyl-tripeptide  (cytosol)
   Genes: k141_22_36

29. Murein D,D-endopeptidase (murein4px4p) (periplasm)
   H2O + Two disacharide linked murein units, tetrapeptide corsslinked tetrapeptide (A2pm->D-ala) (middle of chain) -> Two linked disacharide tetrapeptide murein units (uncrosslinked, middle of chain)  (periplasm)
   Genes: k141_53_43 or k141_62_73 or k141_75_70

30. Murein lytic transglycosylase (murein4p4p) (periplasm)
   Two linked disacharide tetrapeptide murein units (uncrosslinked, middle of chain) -> 2 N-Acetyl-D-glucosamine(anhydrous)N-Acetylmuramyl-tetrapeptide  (periplasm)
   Genes: k141_119_92 or k141_54_27 or k141_75_67

31. Murein L,D-endopeptidase (murein3px3p) (periplasm)
   H2O + Two disacharide linked murein units, tripeptide crosslinked tripeptide (A2pm->A2pm) (middle of chain) -> Two linked disacharide tripeptide murein units (uncrosslinked, middle of chain)  (periplasm)
   Genes: k141_103_12 or k141_109_51 or k141_75_70

32. Murein lytic transglycosylase (murein3p3p) (periplasm)
   Two linked disacharide tripeptide murein units (uncrosslinked, middle of chain) -> 2 N-Acetyl-D-glucosamine(anhydrous)N-Acetylmuramyl-tripeptide  (periplasm)
   Genes: k141_119_92 or k141_54_27 or k141_75_67

33. Murein L,D-endopeptidase (murein5px3p) (periplasm)
   H2O + Two disacharide linked murein units, pentapeptide corsslinked tripeptide (A2pm->A2pm) (middle of chain) -> Two linked disacharide pentapeptide and tripeptide murein units (uncrosslinked, middle of chain)  (periplasm)
   Genes: k141_103_12 or k141_109_51 or k141_75_70

34. Murein lytic transglycosylase (murein4p3p) (periplasm)
   Two linked disacharide tetrapeptide and tripeptide murein units (uncrosslinked, middle of chain) -> N-Acetyl-D-glucosamine(anhydrous)N-Acetylmuramyl-tripeptide + N-Acetyl-D-glucosamine(anhydrous)N-Acetylmuramyl-tetrapeptide  (periplasm)
   Genes: k141_119_92 or k141_54_27 or k141_75_67